Cardiolipin Biosynthesis CL(a-15:0/a-17:0/18:0/19:0) (SMP0366602)

Organism: Homo sapiens
Category: Metabolite Pathway / Metabolic

Description
Cardiolipin (CL) is an important component of the inner mitochondrial membrane where it constitutes about 20% of the total lipid composition. It is essential for the optimal function of numerous enzymes that are involved in mitochondrial energy metabolism (Wikipedia). Cardiolipin biosynthesis occurs mainly in the mitochondria, but there also exists an alternative synthesis route for CDP-diacylglycerol that takes place in the endoplasmic reticulum. This second route may supplement this pathway. All membrane-localized enzymes are coloured dark green in the image. First, dihydroxyacetone phosphate (or glycerone phosphate) from glycolysis is used by the cytosolic enzyme glycerol-3-phosphate dehydrogenase [NAD(+)] to synthesize sn-glycerol 3-phosphate. Second, the mitochondrial outer membrane enzyme glycerol-3-phosphate acyltransferase esterifies an acyl-group to the sn-1 position of sn-glycerol 3-phosphate to form 1-acyl-sn-glycerol 3-phosphate (lysophosphatidic acid or LPA). Third, the enzyme 1-acyl-sn-glycerol-3-phosphate acyltransferase converts LPA into phosphatidic acid (PA or 1,2-diacyl-sn-glycerol 3-phosphate) by esterifying an acyl-group to the sn-2 position of the glycerol backbone. PA is then transferred to the inner mitochondrial membrane to continue cardiolipin synthesis. Fourth, magnesium-dependent phosphatidate cytidylyltransferase catalyzes the conversion of PA into CDP-diacylglycerol. Fifth, CDP-diacylglycerol--glycerol-3-phosphate 3-phosphatidyltransferase synthesizes phosphatidylglycerophosphate (PGP). Sixth, phosphatidylglycerophosphatase and protein-tyrosine phosphatase dephosphorylates PGP to form phosphatidylglycerol (PG). Last, cardiolipin synthase catalyzes the synthesis of cardiolipin by transferring a phosphatidyl group from a second CDP-diacylglycerol to PG. It requires a divalent metal cation cofactor.

Reactions among these elements
1. Dihydroxyacetone phosphate + NADH => Glycerol 3-phosphate + NAD; enzyme: Glycerol-3-phosphate dehydrogenase [NAD(+)], cytoplasmic (GPD1)

Proteins
Glycerol-3-phosphate dehydrogenase [NAD(+)], cytoplasmic (GPD1, P21695); 1-Acyl-sn-glycerol-3-phosphate acyltransferase epsilon (AGPAT5, Q9NUQ2); Phosphatidate cytidylyltransferase 2 (CDS2, O95674); CDP-diacylglycerol--glycerol-3-phosphate 3-phosphatidyltransferase, mitochondrial (PGS1, Q32NB8); Phosphatidylglycerophosphatase and protein-tyrosine phosphatase 1 (PTPMT1, Q8WUK0); Cardiolipin synthase (CRLS1, Q9UJA2); Glycerol-3-phosphate acyltransferase

Genes in the diagram
GPAM

Metabolites
Anteisoheptadecanoyl-CoA; Anteisopentadecanoyl-CoA; CDP-DG(a-15:0/a-17:0); Coenzyme A; Cytidine monophosphate; Cytidine triphosphate; Dihydroxyacetone phosphate; Glycerol 3-phosphate; Hydrogen Ion; NAD; NADH; PG(16:0/16:0); Phosphate; Pyrophosphate; Water

References
PMID 16678169, PMID 21173190, PMID 22409430, PMID 18238778, PMID 16460752, PMID 24549054, PMID 7772607, PMID 14702039, PMID 17974005